Purine metabolism in an organism or community that the file does not name
Subsystem of iCTH775 (maranasgroup/iCTH669), a genome-scale metabolic model of an organism or community that the file does not name. It holds 6 reactions and 8 genes.
The model file names no subsystems; reactions are grouped by the subsystem or pathway that their identifiers have in BiGG, VMH, KEGG or MetaCyc, so a group may be only a fragment of its pathway.

- AMP_c + H2O_c <=> Adenine_c + ribose 5 phosphate c in the cytosol. AMP phosphoribohydrolase (EC 3.2.2.4), encoded by GenBank_adenine_phosphoribosyltransferase.
- ATP_c + IDP_c => ADP_c + ITP_c in the cytosol. ATP:IDP phosphotransferase, mitochondria (EC 2.7.4.6), encoded by Cthe_0716.
- AIR_c + CO2_c => 5 Phosphoribosyl 4 carboxy 5 aminoimidazole c + H plus c in the cytosol. 1-(5-phospho-D-ribosyl)-5-amino-4-imidazolecarboxylate carboxy-lyase (EC 4.1.1.21), encoded by CLO1313_RS09365_CDS_1 or CLO1313_RS05140_CDS_1.
- AICAR_c + H plus c + PPi_c <=> 5-Amino-4-imidazolecarboxyamide + 5-Phospho-alpha-D-ribose 1-diphosphate in the cytosol. Adenine phosphoribosyltransferase (EC 2.4.2.7), encoded by CLO1313_RS04660_CDS_1 or CLO1313_RS04650_CDS_1.
- Guanine_c + 5-Phospho-alpha-D-ribose 1-diphosphate => GMP_c + H plus c + PPi_c in the cytosol. GMP:diphosphate 5-phospho-alpha-D-ribosyltransferase (EC 2.4.2.7, 2.4.2.8, 2.4.2.22), encoded by CLO1313_RS14875_CDS_1 or CLO1313_RS04650_CDS_1.
- Guanine_c + H2O_c <=> NH3_c + xanthine in the cytosol. Guanine deaminase (EC 3.5.4.3), encoded by GenBank_CMP/dCMP_deaminase_zinc__binding_protein.